One subsystem of FNED7-bin-3 (celawson87/reverseEcology), a genome-scale metabolic model of an organism or community that the file does not name: 16 reactions and 22 genes.
The model file names no subsystems; reactions are grouped by the subsystem or pathway that their identifiers have in BiGG, VMH, KEGG or MetaCyc, so a group may be only a fragment of its pathway.

- H2O + N-Acetyl-L-aspartate <-> Acetate + L-Aspartate in the cytosol. N-Acetyl-L-aspartate amidohydrolase (EC 3.5.1.15), encoded by FNED7-bin-3_CDS_3493.
- H2O + O2 + L-Aspartate -> NH3 + H2O2 + Oxaloacetate in the cytosol. L-Aspartic acid:oxygen oxidoreductase (deaminating) (EC 1.4.3.16, 1.4.3.2), encoded by FNED7-bin-3_CDS_3585.
- 2-Oxoglutarate + L-Aspartate <-> L-Glutamate + Oxaloacetate in the cytosol. L-Aspartate:2-oxoglutarate aminotransferase (EC 2.6.1.1), encoded by FNED7-bin-3_CDS_5128 or FNED7-bin-3_CDS_3366.
- L-Glutamine + D-fructose-6-phosphate <-> L-Glutamate + D-Glucosamine phosphate in the cytosol. L glutamine D fructose 6 phosphate isomerase deaminating (EC 2.6.1.16), encoded by FNED7-bin-3_CDS_4280.
- 2 H2O + NAD + 1-Pyrroline-5-carboxylate <-> NADH + L-Glutamate + H+ in the cytosol. S 1 pyrroline 5 carboxylate NAD oxidoreductase (EC 1.5.1.12), encoded by FNED7-bin-3_CDS_3163.
- 2-Oxoglutarate + GABA <-> L-Glutamate + 4-Oxobutanoate in the cytosol. 4-Aminobutanoate:2-oxoglutarate aminotransferase (EC 2.6.1.19), encoded by FNED7-bin-3_CDS_4907 or FNED7-bin-3_CDS_3116.
- ATP + NH3 + L-Glutamate -> ADP + Phosphate + L-Glutamine + H+ in the cytosol. L-Glutamate:ammonia ligase (ADP-forming) (EC 6.3.1.2), encoded by FNED7-bin-3_CDS_3288 or FNED7-bin-3_CDS_4740 or FNED7-bin-3_CDS_4742.
- NADP + 2 L-Glutamate <-> NADPH + 2-Oxoglutarate + L-Glutamine + H+ in the cytosol. L-Glutamate:NADP+ oxidoreductase (transaminating) (EC 1.4.1.13), encoded by FNED7-bin-3_CDS_4637 and FNED7-bin-3_CDS_4636.
- L-Glutamate + H+ -> CO2 + GABA in the cytosol. L glutamate 1 carboxy lyase 4 aminobutanoate forming (EC 4.1.1.15), encoded by FNED7-bin-3_CDS_4422 or FNED7-bin-3_CDS_4808.
- H2O + NAD + 4-Oxobutanoate -> NADH + Succinate + 2 H+ in the cytosol. Succinate-semialdehyde:NAD+ oxidoreductase (EC 1.2.1.16, 1.2.1.24), encoded by FNED7-bin-3_CDS_5011.
- ATP + L-Aspartate + Citrulline <-> PPi + AMP + 2 H+ + L-Argininosuccinate in the cytosol. L-Citrulline:L-aspartate ligase (AMP-forming) (EC 6.3.4.5), encoded by FNED7-bin-3_CDS_3550.
- L-Argininosuccinate <-> L-Arginine + Fumarate in the cytosol. 2 Nomega L argininosuccinate arginine lyase fumarate forming (EC 4.3.2.1), encoded by FNED7-bin-3_CDS_3551.
- L-Aspartate <-> NH3 + Fumarate in the cytosol. L-Aspartate ammonia-lyase (EC 3.5.1.38, 4.3.1.1), encoded by FNED7-bin-3_CDS_4871.
- H2O + 2 ATP + CO2 + NH3 <-> 2 ADP + Phosphate + 3 H+ + Carbamoylphosphate in the cytosol. Carbon dioxide ammonia ligase ADP forming carbamate phosphorylating (EC 6.3.4.16, 6.3.4.16-), encoded by FNED7-bin-3_CDS_4006.
- H2O + NAD + L-Alanine <-> NADH + NH3 + Pyruvate + H+ in the cytosol. L-Alanine:NAD+ oxidoreductase (deaminating) (EC 1.4.1.1), encoded by FNED7-bin-3_CDS_4913.
- H2O + L-Asparagine -> NH3 + L-Aspartate in the cytosol. L-Asparagine amidohydrolase (EC 3.5.1.1, 3.5.1.38), encoded by FNED7-bin-3_CDS_5070.

Genes: FNED7-bin-3_CDS_3585, FNED7-bin-3_CDS_3551, FNED7-bin-3_CDS_3493, FNED7-bin-3_CDS_4280, FNED7-bin-3_CDS_3163, FNED7-bin-3_CDS_4907, FNED7-bin-3_CDS_3116, FNED7-bin-3_CDS_5011, FNED7-bin-3_CDS_3288, FNED7-bin-3_CDS_4740, FNED7-bin-3_CDS_4742, FNED7-bin-3_CDS_4006, FNED7-bin-3_CDS_4913, FNED7-bin-3_CDS_5128, FNED7-bin-3_CDS_3366, FNED7-bin-3_CDS_4422, FNED7-bin-3_CDS_4808, FNED7-bin-3_CDS_3550, FNED7-bin-3_CDS_4637, FNED7-bin-3_CDS_4636, FNED7-bin-3_CDS_5070, FNED7-bin-3_CDS_4871

Subsystem: Alanine, aspartate and glutamate metabolism